bin.2 (chinnyy/Gapseq_sponge_MAGs): L-cysteine biosynthesis I
Organism: an organism or community that the file does not name
5 reactions and 1 gene.
The model file names no subsystems; reactions are grouped by the subsystem or pathway that their identifiers have in BiGG, VMH, KEGG or MetaCyc, so a group may be only a fragment of its pathway.

reaction | equation | compartment | EC | gene rule | PMID
O3-acetyl-L-serine:hydrogen-sulfide 2-amino-2-carboxyethyltransferase | H2S + O-Acetyl-L-serine → Acetate + L-Cysteine | cytosol | 2.5.1.47 | contig_16_1891471_1892391 | -
O3-Acetyl-L-serine acetate-lyase (adding hydrogen sulfide) | O-Acetyl-L-serine + H2S2O3 ⇌ H+ + Acetate + S-sulfocysteine | cytosol | 2.5.1.47 | contig_16_1891471_1892391 | -
cysteine synthase (Selenide) | O-Acetyl-L-serine + Selenide ⇌ H+ + Acetate + L-Selenocysteine | cytosol | 2.5.1.47 | contig_16_1891471_1892391 | -
O3-Acetyl-L-serine acetate-lyase (adding hydrogen sulfide) | O-Acetyl-L-serine + Selenide → H+ + Acetate + Selenocysteine | cytosol | 2.5.1.47 | contig_16_1891471_1892391 | -
O3-acetyl-L-serine:thiosulfate 2-amino-2-carboxyethyltransferase (reducing, L-cysteine-forming) | O-Acetyl-L-serine + H2S2O3 + trdrd → H+ + Acetate + L-Cysteine + Sulfite + trdox | cytosol | 2.5.1.47 | contig_16_1891471_1892391 | -